Pelagibacter ubique HTCC1062 SEED model (ModelSEED/ProjectNotebooks): Valine degradation
Organism: Candidatus Pelagibacter ubique HTCC1062
3 reactions and 4 genes.

- NAD + 3-Hydroxyisobutyrate <-> NADH + H+ + 3-Oxo-2-methylpropanoate in the cytosol. 3-Hydroxy-2-methylpropanoate:NAD+ oxidoreductase (EC 1.1.1.31), encoded by (peg.472) or (peg.925).
- NAD + CoA + 3-Oxo-2-methylpropanoate <-> NADH + CO2 + Propionyl-CoA in the cytosol. 2-Methyl-3-oxopropanoate:NAD+ oxidoreductase (CoA-propanoylating) (EC 1.2.1.27), encoded by peg.1201.
- H2O + Methacrylyl-CoA <-> (S)-3-Hydroxyisobutyryl-CoA in the cytosol. (S)-3-Hydroxyisobutyryl-CoA hydro-lyase (EC 4.2.1.17), encoded by (peg.300) or (peg.472).

Genes: peg.472, peg.925, peg.300, peg.1201